AGORA2 Streptococcus mitis NCTC 12261: Pentose phosphate pathway
Organism: Streptococcus mitis NCTC 12261
17 reactions and 19 genes.

1. Deoxyribokinase, EC 2.7.1.15
   ATP + 2-deoxy-D-ribose => 2-deoxy-D-ribose 5-phosphate(2-) + ADP + H+  (cytosol)
   Genes: g.510.peg.574

2. 2-Deoxy-D-ribose-5-phosphate acetaldehyde-lyase, EC 4.1.2.4
   2-deoxy-D-ribose 5-phosphate(2-) <=> Acetaldehyde + Glyceraldehyde 3-phosphate  (cytosol)
   Genes: g.510.peg.510

3. Transketolase, EC 2.2.1.1
   alpha-D-Ribose 5-phosphate + D-xylulose 5-phosphate(2-) <=> Glyceraldehyde 3-phosphate + Sedoheptulose 7-phosphate  (cytosol)
   Genes: 246201.6.595_42.peg

4. Transketolase, EC 2.2.1.1
   D-Erythrose 4-phosphate + D-xylulose 5-phosphate(2-) <=> D-Fructose 6-phosphate + Glyceraldehyde 3-phosphate  (cytosol)
   Genes: 246201.6.595_42.peg

5. ATPSedoheptulose 7-phosphate 1-phosphotransferase, EC 2.7.1.11
   ATP + Sedoheptulose 7-phosphate => ADP + H+ + Sedoheptulose 1,7-bisphosphate  (cytosol)
   Genes: g.510.peg.21

6. 2-Deoxy-D-Ribose 1-Phosphate 1, 5-Phosphomutase Ec:5.4.2.7
   2-Deoxy-D-ribose 1-phosphate <=> 2-deoxy-D-ribose 5-phosphate(2-)  (cytosol)
   Genes: g.510.peg.336

7. glucose 6-phosphate dehydrogenase
   D-Glucose 6-phosphate + NADP+ => 6-phospho-D-glucono-1,5-lactone + H+ + NADPH  (cytosol)
   Genes: 246201.1.peg.1633

8. 6-Phosphogluconolactonase, EC 3.1.1.31
   6-phospho-D-glucono-1,5-lactone + H2O => 6-Phospho-D-gluconate + H+  (cytosol)
   Genes: 246201.6.111_32.peg or 246201.6.112_32.peg

9. Phosphogluconate Dehydrogenase, EC 1.1.1.351, 1.1.1.44
   6-Phospho-D-gluconate + NADP+ => CO2 + NADPH + D-ribulose 5-phosphate(2-)  (cytosol)
   Genes: 246201.6.1118_18.peg

10. Ribulose 5-Phosphate 3-Epimerase, EC 5.1.3.1
   D-ribulose 5-phosphate(2-) <=> D-xylulose 5-phosphate(2-)  (cytosol)
   Genes: g.510.peg.875 or (g.510.peg.508 or g.510.peg.1663)

11. Ribose-5-Phosphate Isomerase, EC 5.3.1.6
   alpha-D-Ribose 5-phosphate <=> D-ribulose 5-phosphate(2-)  (cytosol)
   Genes: 246201.6.1448_39.peg

12. Phosphopentomutase, EC 5.4.2.-, 5.4.2.2, 5.4.2.7
   alpha-D-Ribose 1-phosphate <=> alpha-D-Ribose 5-phosphate  (cytosol)
   Genes: g.510.peg.336

13. Phosphoribosylpyrophosphate Synthetase, EC 2.7.6.1
   ATP + alpha-D-Ribose 5-phosphate <=> AMP + H+ + 5-Phospho-alpha-D-ribose 1-diphosphate  (cytosol)
   Genes: g.510.peg.1146 or g.510.peg.1197

14. Ribokinase, EC 2.7.1.15
   ATP + D-ribose => ADP + H+ + alpha-D-Ribose 5-phosphate  (cytosol)
   Genes: g.510.peg.574

15. D-Ribulokinase, EC 2.7.1.47
   ATP + D-ribulose => ADP + H+ + D-ribulose 5-phosphate(2-)  (cytosol)
   Genes: g.510.peg.1096 or g.510.peg.1226

16. Xylitol Dehydrogenase (D-Xyulose-Forming), EC 1.1.1.9
   NAD+ + xylitol <=> H+ + NADH + D-xylulose  (cytosol)
   Genes: g.510.peg.1267

17. Xylulokinase, EC 2.7.1.17
   ATP + D-xylulose => ADP + H+ + D-xylulose 5-phosphate(2-)  (cytosol)
   Genes: g.510.peg.1832

Genes: g.510.peg.574, g.510.peg.510, 246201.1.peg.1633, 246201.6.1118_18.peg, g.510.peg.21, 246201.6.111_32.peg, 246201.6.112_32.peg, g.510.peg.336, g.510.peg.1146, g.510.peg.1197, g.510.peg.1096, g.510.peg.1226, g.510.peg.875, g.510.peg.508, g.510.peg.1663, 246201.6.1448_39.peg, 246201.6.595_42.peg, g.510.peg.1832, g.510.peg.1267